One subsystem of O_786 (SysBioChalmers/EnzymeConstrained_humanModels), a genome-scale metabolic model of Homo sapiens: 20 reactions and 20 genes.

1. HMR_5130, EC 6.1.1.1
   ATP + tRNA(tyr) + tyrosine -> AMP + L-tyrosyl-tRNA(tyr) + PPi  (cytosol)
   Genes: YARS1

2. HMR_5131, EC 6.1.1.7
   alanine + ATP + tRNA(ala) -> AMP + L-alanyl-tRNA(ala) + PPi  (cytosol)
   Genes: AARS1

3. HMR_5132, EC 6.1.1.19
   arginine + ATP + tRNA(arg) -> AMP + L-arginyl-tRNA(arg) + PPi  (cytosol)
   Genes: RARS1

4. HMR_5133, EC 6.1.1.22
   asparagine + ATP + tRNA(asn) -> AMP + L-asparaginyl-tRNA(asn) + PPi  (cytosol)
   Genes: NARS1

5. HMR_5134, EC 6.1.1.12
   aspartate + ATP + tRNA(asp) -> AMP + L-aspartyl-tRNA(asp) + PPi  (cytosol)
   Genes: DARS1

6. HMR_5135, EC 6.1.1.16
   ATP + cysteine + tRNA(cys) -> AMP + L-cysteinyl-tRNA(cys) + PPi  (cytosol)
   Genes: CARS1

7. HMR_5136, EC 6.1.1.18
   ATP + glutamine + tRNA(gln) -> AMP + L-glutaminyl-tRNA(gln) + PPi  (cytosol)
   Genes: QARS1

8. HMR_5137, EC 6.1.1.17
   ATP + glutamate + tRNA(glu) -> AMP + L-glutamyl-tRNA(glu) + PPi  (cytosol)
   Genes: EPRS1

9. HMR_5138, EC 6.1.1.14
   ATP + glycine + tRNA(gly) -> AMP + glycyl-tRNA(gly) + PPi  (cytosol)
   Genes: GARS1

10. HMR_5139, EC 6.1.1.21
   ATP + histidine + tRNA(his) -> AMP + L-histidyl-tRNA(his) + PPi  (cytosol)
   Genes: HARS1

11. HMR_5140, EC 6.1.1.5
   ATP + isoleucine + tRNA(ile) -> AMP + L-isoleucyl-tRNA(ile) + PPi  (cytosol)
   Genes: IARS1

12. HMR_5141, EC 6.1.1.4
   ATP + leucine + tRNA(leu) -> AMP + L-leucyl-tRNA(leu) + PPi  (cytosol)
   Genes: LARS1

13. HMR_5142, EC 6.1.1.6
   ATP + lysine + tRNA(lys) -> AMP + L-lysyl-tRNA(lys) + PPi  (cytosol)
   Genes: KARS1

14. HMR_5143, EC 6.1.1.10
   ATP + methionine + tRNA(met) -> AMP + L-methionyl-tRNA(met) + PPi  (cytosol)
   Genes: MARS1

15. HMR_5145, EC 6.1.1.20
   ATP + phenylalanine + tRNA(phe) -> AMP + L-phenylalanyl-tRNA(phe) + PPi  (cytosol)
   Genes: FARSB and FARSA

16. HMR_5146, EC 6.1.1.15
   ATP + proline + tRNA(pro) -> AMP + L-prolyl-tRNA(pro) + PPi  (cytosol)
   Genes: EPRS1

17. HMR_5147, EC 6.1.1.11
   ATP + serine + tRNA(ser) -> AMP + L-seryl-tRNA(ser) + PPi  (cytosol)
   Genes: SARS1

18. HMR_5148, EC 6.1.1.3
   ATP + threonine + tRNA(thr) -> AMP + L-threonyl-tRNA(thr) + PPi  (cytosol)
   Genes: TARS1

19. HMR_5149, EC 6.1.1.2
   ATP + tRNA(trp) + tryptophan -> AMP + L-tryptophanyl-tRNA(trp) + PPi  (cytosol)
   Genes: WARS1

20. HMR_5150, EC 6.1.1.9
   ATP + tRNA(val) + valine -> AMP + L-valyl-tRNA(val) + PPi  (cytosol)
   Genes: VARS1

Genes: YARS1, AARS1, RARS1, NARS1, DARS1, CARS1, QARS1, EPRS1, GARS1, HARS1, IARS1, LARS1, KARS1, MARS1, FARSB, FARSA, SARS1, TARS1, WARS1, VARS1

Subsystem: Aminoacyl-tRNA biosynthesis